Vitamin B6 metabolism in Streptococcus salivarius
Subsystem of 1316413.3 (emmamglass/PATHGENN), a genome-scale metabolic model of Streptococcus salivarius. It holds 12 reactions and 7 genes.
The model file names no subsystems; reactions are grouped by the subsystem or pathway that their identifiers have in BiGG, VMH, KEGG or MetaCyc, so a group may be only a fragment of its pathway.
The model names genes by KEGG entries, such as ssah:HSISS4_00100. These are probably homologs, not this organism's own genes.

reaction | equation | compartment | EC | gene rule | PMID
2.7.1.35 (Plastidal) | Pyridoxol + ATP ⇌ Pyridoxine phosphate + ADP + H+ | cytosol | 2.7.1.-, 2.7.1.35 | ssah:HSISS4_00100 or ssah:HSISS4_01139 | -
1.4.3.5 (Plastidal) | O2 + Pyridoxine phosphate → Pyridoxal phosphate + H2O2 | cytosol | 1.4.3.5 | abae:CL176_07285 | -
Rxnbwi-11.D | Pyridoxal + ATP ⇌ Pyridoxal phosphate + ADP + H+ | cytosol | 2.7.1.35 | ssah:HSISS4_00100 or ssah:HSISS4_01139 | -
2.7.1.35 (Plastidal) | PM + ATP ⇌ Pyridoxamine phosphate + ADP + H+ | cytosol | 2.7.1.35 | ssah:HSISS4_00100 or ssah:HSISS4_01139 | -
1.4.3.5 (Plastidal) | H2O + O2 + Pyridoxamine phosphate → NH3 + Pyridoxal phosphate + H2O2 | cytosol | 1.4.3.5 | abae:CL176_07285 | -
NAD-dependent threonine 4-phosphate dehydrogenase | 4-(Phosphonooxy)-threonine + NAD ⇌ 2-Amino-3-oxo-4-phosphonooxybutyrate + NADH + H+ | cytosol | 1.1.1.262 | rhj:HZY79_12550 | -
rxn05116 | H+ + 2-Amino-3-oxo-4-phosphonooxybutyrate → 3-Amino-2-oxopropyl phosphate + CO2 | cytosol | - | rhj:HZY79_12550 | -
O-Phospho-4-hydroxy-L-threonine:2-oxoglutarate aminotransferase | 4-(Phosphonooxy)-threonine + 2-Oxoglutarate ⇌ 2-Oxo-3-hydroxy-4-phosphobutanoate + L-Glutamate | cytosol | 2.6.1.52 | stj:SALIVA_1577 | -
O-Phospho-4-hydroxy-L-threonine phospho-lyase (adding water) | H2O + 4-(Phosphonooxy)-threonine → 4-Hydroxy-L-threonine + Phosphate | cytosol | 4.2.3.1 | ssah:HSISS4_01780 | -
Pyridoxine:oxygen oxidoreductase (deaminating) | O2 + Pyridoxol → H2O2 + Pyridoxal | cytosol | 1.1.3.12, 1.4.3.5 | abae:CL176_07285 | -
PYRIDOXINE-4-DEHYDROGENASE-RXN | NADP + Pyridoxol ⇌ NADPH + H+ + Pyridoxal | cytosol | 1.1.1.65 | riv:Riv7116_4829 | -
Pyridoxamine:oxygen oxidoreductase (deaminating) | PM + H2O + O2 → NH3 + H2O2 + Pyridoxal | cytosol | 1.4.3.5 | abae:CL176_07285 | -